GEM_coregens_L_crispatus_in_MRS (Wannesvb/2025_GEMS_syncom_vagina): genome-scale metabolic model of an organism or community that the file does not name
File GEM_coregens_L_crispatus_in_MRS.xml in the GitHub repository Wannesvb/2025_GEMS_syncom_vagina.

The model has 1238 reactions, 899 metabolites and 397 genes. Metabolites by compartment: cytosol 593, extracellular space 183, periplasm 123.
The model file names no subsystems; reactions are grouped by the subsystem or pathway that their identifiers have in BiGG, VMH, KEGG or MetaCyc, so a group may be only a fragment of its pathway.

Subsystems (reactions, genes):
- Reactions with no subsystem: 205, 11
- Transport: 136, 101
- Transport, Inner Membrane: 77, 30
- Alternate Carbon Metabolism: 67, 41
- Nucleotide Salvage Pathway: 62, 38
- Glycerophospholipid metabolism: 57, 4
- Cofactor and Prosthetic Group Biosynthesis: 49, 26
- Amino Acid Metabolism: 35, 5
- Transport, Outer Membrane Porin: 34, 1
- Inorganic Ion Transport and Metabolism: 33, 18
- Transport, extracellular: 28, 18
- Glycolysis / Gluconeogenesis: 24, 26
- Cell Envelope Biosynthesis: 23, 15
- Methionine Metabolism: 17, 11
- Membrane Lipid Metabolism: 16, 1
- Purine and Pyrimidine Biosynthesis: 15, 18
- Lipids: 14, 1
- Cofactor and Prosthetic Group Metabolism: 13, 11
- Nucleotide Metabolism: 12, 9
- Purine metabolism: 12, 3
- Nucleotides and nucleic acids: 11, 3
- Arginine and proline metabolism: 10, 7
- ATP-driven transport: 10, 6
- Threonine and Lysine Metabolism: 10, 11
- Murein Recycling: 9, 4
- Exchange and demand reactions: 9, 0
- Pentose phosphate pathway: 9, 8
- Transport, Outer Membrane: 8, 0
- Carbohydrates and related molecules: 8, 5
- Folate Metabolism: 8, 6
- Fatty acid synthesis: 8, 1
- Cell wall: 8, 5
- Starch and sucrose metabolism: 7, 7
- Amino acids and related molecules: 7, 4
- Oxidative Phosphorylation: 7, 7
- Sterol Biosynthesis: 7, 3
- Aromatic Compounds Degradation, B Ketoadipate pathway: 6, 0
- Carbohydrate Metabolism: 6, 6
- Pyruvate metabolism: 6, 6
- Valine, leucine and isoleucine degradation: 6, 2
- Citric Acid Cycle: 6, 7
- Metabolite Repair: 6, 1
- Lysine metabolism: 5, 1
- Cell Wall/Membrane/Envelope Metabolism: 5, 4
- Glycine and Serine Metabolism: 5, 4
- Lipid Metabolism: 5, 2
- Transport of unknown mechanism: 4, 0
- Transport, ABC system: 4, 3
- Butanoate metabolism: 4, 1
- Iron uptake and metabolism: 4, 1
- Vitamins and Cofactor Biosynthesis: 4, 2
- Energy Production and Conversion: 3, 3
- Alanine and Aspartate Metabolism: 3, 3
- Cysteine Metabolism: 3, 4
- Aromatic Compound degradation: 3, 0
- PEP-dependent transporter: 3, 5
- Membrane bioenergetics: 3, 5
- Glutamate metabolism: 3, 3
- Murein Biosynthesis: 3, 3
- Thiamine metabolism: 3, 1
- Alanine, aspartate and glutamate metabolism: 2, 0
- Fructose and mannose metabolism: 2, 1
- Glycerolipid metabolism: 2, 2
- Nitrogen metabolism: 2, 0
- Secondary transporters: 2, 0
- Redox Metabolism: 2, 1
- Cysteine and methionine metabolism: 2, 0
- Pyrimidine metabolism: 2, 2
- Folate biosynthesis: 2, 0
- Fatty Acid Degradation: 2, 0
- Phosphate and sulfur: 2, 1
- Galactose metabolism: 2, 5
- Glyoxylate Metabolism: 2, 1
- Channel-type facilitator: 2, 2
- Biomass and maintenance functions: 2, 1
- Anaplerotic Reactions: 2, 2
- Aminosugar metabolism: 2, 1
- Benzoate degradation: 1, 1
- Alternate Carbon and Nitrogen source, Hydroxy proline metabolism: 1, 0
- Aminosugars metabolism: 1, 0
- Riboflavin metabolism: 1, 3
- Pyruvate Met: 1, 1
- Nucleotides: 1, 1
- Coenzymes and prosthetic groups: 1, 1
- Ubiquinone Biosynthesis: 1, 0
- ARG transport: 1, 1
- Oxidoreduction of electron transfer metabolites: 1, 1
- Alternate Carbon and Nitrogen source, D Amino acids Metabolism: 1, 0
- Tyrosine, Tryptophan, and Phenylalanine Metabolism: 1, 1
- Methionine Salvage: 1, 0
- Fatty acid activation: 1, 0
- Teichoic acid biosynthesis: 1, 1
- Lysine degradation: 1, 0
- Putative Transporters: 1, 1
- Cholesterol metabolism: 1, 1
- Central Metabolism: 1, 0
- Fatty acid elongation: 1, 1
- Inositol Metabolism: 1, 0
- Nicotinate and nicotinamide metabolism: 1, 1
- Other: 1, 0
- Ubiquinone and other terpenoid-quinone biosynthesis: 1, 0
- Vitamin B6 metabolism: 1, 0
- Aromatic Compounds Degradation, Phenylacetyl CoA Catabolom: 1, 0
- Pyruvate metabolism/TCA Reactions: 1, 1
- NAD Metabolism: 1, 0
- CoA Biosynthesis: 1, 1
- Histidine metabolism: 1, 1
- Translation: 1, 0
- Phenylalanine, tyrosine and tryptophan biosynthesis: 1, 0
- Raffinose Metabolism: 1, 1
- Tryptophan metabolism: 1, 1
- One carbon pool by folate: 1, 0
- Photorespiration/Glyoxylate Degredation: 1, 0

Biomass reaction Biomass reaction: 0.000223 10-Formyltetrahydrofolate + 0.513689 L-Alanine + 0.000223 S-Adenosyl-L-methionine + 0.295792 L-Arginine + 0.241055 L-Asparagine + 0.241055 L-Aspartate + 54.1248 ATP + 0.005205 Calcium + 0.005205 Chloride + 0.000576 Coenzyme A + 0.0001 Co2+ + 0.133508 CTP + 0.000709 Copper + 0.09158 L-Cysteine + 0.026166 DATP + 0.027017 DCTP + 0.027017 DGTP + 0.026166 DTTP + 0.000223 Flavin adenine dinucleotide oxidized + 0.006715 Fe2+ + 0.007808 Iron (Fe3+) + 0.26316 L-Glutamine + 0.26316 L-Glutamate + 0.612638 Glycine + 0.001 Glycerol teichoic acid n45 unlinked unsubstituted + 0.001 Glycerol teichoic acid n45 unlinked D ala substituted + 0.001 Glycerol teichoic acid n45 unlinked glucose substituted + 0.215096 GTP + 48.6015 H2O + 0.094738 L-Histidine + 0.290529 L-Isoleucine + 0.195193 Potassium + 0.450531 L-Leucine + 5e-05 Lipoteichoic acid n24 linked glucose substituted + 5e-05 Lipoteichoic acid n24 linked N acetyl D glucosamine + 5e-05 Lipoteichoic acid n24 linked D alanine substituted + 5e-05 Lipoteichoic acid n24 linked unsubstituted + 0.343161 L-Lysine + 0.153686 L-Methionine + 0.008675 Magnesium + 0.000223 5,10-Methylenetetrahydrofolate + 0.000691 Manganese + 0.0001 Menaquinol 8 + 0.001831 Nicotinamide adenine dinucleotide + 0.000447 Nicotinamide adenine dinucleotide phosphate + 0.01 Peptidoglycan subunit of Bacillus subtilis + 0.185265 L-Phenylalanine + 0.221055 L-Proline + 0.000223 Pyridoxal 5'-phosphate + 0.000223 Riboflavin C17H20N4O6 + 0.215792 L-Serine + 0.004338 Sulfate + 0.000223 5,6,7,8-Tetrahydrofolate + 0.000223 Thiamine diphosphate + 0.253687 L-Threonine + 0.056843 L-Tryptophan + 0.137896 L-Tyrosine + 0.144104 UTP + 0.423162 L-Valine + 0.000341 Zinc => 53.95 ADP + 53.95 H+ + 53.9457 Phosphate + 0.773903 Diphosphate